One subsystem of AGORA2 Pseudomonas aeruginosa PAO1, a genome-scale metabolic model of Pseudomonas aeruginosa PAO1, version 2.01: 362 reactions (part 1 of 2).
Reactions are grouped by the subsystem they have in other AGORA2 strains.

reaction | equation | compartment | EC | gene rule | PMID
1,5-Diaminopentane diffusion extracellular to periplasm | 1,5-Diaminopentane [extracellular] <=> 1,5-Diaminopentane [periplasm] | several | - | - | -
Lysine/Cadaverine antiporter, periplasmatic | 1,5-Diaminopentane [cytoplasm] + H+ [periplasm] + L-lysine [periplasm] <=> 1,5-Diaminopentane [periplasm] + H+ [cytoplasm] + L-lysine [cytoplasm] | several | - | - | -
L-lysine reversible transport via proton symport, periplasmatic | H+ [periplasm] + L-lysine [periplasm] <=> H+ [cytoplasm] + L-lysine [cytoplasm] | several | - | - | -
L-lysine transport out via proton antiport (cytoplasm to extracellular), periplasmatic | H+ [periplasm] + L-lysine [cytoplasm] => H+ [cytoplasm] + L-lysine [periplasm] | several | - | - | -
L-lysine diffusion extracellular to periplasm | L-lysine [extracellular] <=> L-lysine [periplasm] | several | - | - | -
1,5-Diaminopentane (cadaverine) export, periplasmatic | 1,5-Diaminopentane [cytoplasm] => 1,5-Diaminopentane [periplasm] | several | - | - | -
2-Hydroxyphenylacetate diffusion extracellular to periplasm | 2-Hydroxyphenylacetate [extracellular] <=> 2-Hydroxyphenylacetate [periplasm] | several | - | - | -
2-Hydroxyphenylacetate transport in via proton symport reversible, periplasmatic | 2-Hydroxyphenylacetate [periplasm] + H+ [periplasm] <=> 2-Hydroxyphenylacetate [cytoplasm] + H+ [cytoplasm] | several | - | - | -
(3,4-dihydroxyphenyl)acetate diffusion extracellular to periplasm | (3,4-dihydroxyphenyl)acetate [extracellular] <=> (3,4-dihydroxyphenyl)acetate [periplasm] | several | - | - | -
(3,4-dihydroxyphenyl)acetate transport in via proton symport reversible, periplasmatic | (3,4-dihydroxyphenyl)acetate [periplasm] + H+ [periplasm] <=> (3,4-dihydroxyphenyl)acetate [cytoplasm] + H+ [cytoplasm] | several | - | - | -
3-Hydroxyphenylacetate diffusion extracellular to periplasm | 3-Hydroxyphenylacetate [extracellular] <=> 3-Hydroxyphenylacetate [periplasm] | several | - | - | -
3-Hydroxyphenylacetate transport in via proton symport reversible, periplasmatic | 3-Hydroxyphenylacetate [periplasm] + H+ [periplasm] <=> 3-Hydroxyphenylacetate [cytoplasm] + H+ [cytoplasm] | several | - | - | -
4-Aminobutanoate diffusion extracellular to periplasm | 4-Aminobutanoate [extracellular] <=> 4-Aminobutanoate [periplasm] | several | - | - | -
Transport of 4-Aminobutyrate  via Proton Symport, Reversible, periplasmatic | 4-Aminobutanoate [periplasm] + H+ [periplasm] <=> 4-Aminobutanoate [cytoplasm] + H+ [cytoplasm] | several | - | - | -
4-hydroxyphenylacetate diffusion extracellular to periplasm | 4-hydroxyphenylacetate [extracellular] <=> 4-hydroxyphenylacetate [periplasm] | several | - | - | -
hydroxyphenylacetate transport in via proton symporter, periplasmatic | 4-hydroxyphenylacetate [periplasm] + H+ [periplasm] <=> 4-hydroxyphenylacetate [cytoplasm] + H+ [cytoplasm] | several | - | - | -
5-aminosalicylic acid (Mesalamine) diffusion extracellular to periplasm | 5-Aminosalicylic Acid (Mesalamine) [extracellular] <=> 5-Aminosalicylic Acid (Mesalamine) [periplasm] | several | - | - | -
5-Aminosalicylic Acid (Mesalamine) transport via proton symport, periplasmatic | 5-Aminosalicylic Acid (Mesalamine) [periplasm] + H+ [periplasm] <=> 5-Aminosalicylic Acid (Mesalamine) [cytoplasm] + H+ [cytoplasm] | several | - | - | -
5-Fluorouracil diffusion extracellular to periplasm | 5-Fluorouracil [extracellular] <=> 5-Fluorouracil [periplasm] | several | - | - | -
5-Fluorouracil transport via Faciliated Diffusion, periplasmatic | 5-Fluorouracil [periplasm] <=> 5-Fluorouracil [cytoplasm] | several | - | - | -
5-Methylthioadenosine diffusion extracellular to periplasm | 5-Methylthioadenosine [extracellular] <=> 5-Methylthioadenosine [periplasm] | several | - | - | -
Transport of 5-S-Methyl-5-Thioadenosine, periplasmatic | 5-Methylthioadenosine [periplasm] <=> 5-Methylthioadenosine [cytoplasm] | several | - | - | -
4-Aminobenzoyl-Beta-Alanine diffusion extracellular to periplasm | 4-Aminobenzoyl-Beta-Alanine [extracellular] <=> 4-Aminobenzoyl-Beta-Alanine [periplasm] | several | - | - | -
4-Aminobenzoyl-Beta-Alanine transport via proton symport, periplasmatic | 4-Aminobenzoyl-Beta-Alanine [periplasm] + H+ [periplasm] <=> 4-Aminobenzoyl-Beta-Alanine [cytoplasm] + H+ [cytoplasm] | several | - | - | -
N-Acetyl-5-Aminosalicylic Acid permease, periplasmatic | N-Acetyl-5-Aminosalicylic Acid [cytoplasm] <=> N-Acetyl-5-Aminosalicylic Acid [periplasm] | several | - | - | -
N-Acetyl-5-Aminosalicylic Acid diffusion extracellular to periplasm | N-Acetyl-5-Aminosalicylic Acid [extracellular] <=> N-Acetyl-5-Aminosalicylic Acid [periplasm] | several | - | - | -
acetaldehyde diffusion extracellular to periplasm | Acetaldehyde [extracellular] <=> Acetaldehyde [periplasm] | several | - | - | -
Acetaldehyde Reversible Transport, periplasmatic | Acetaldehyde [periplasm] <=> Acetaldehyde [cytoplasm] | several | - | - | -
N-acetyl-D-glucosamine diffusion extracellular to periplasm | N-acetyl-D-glucosamine [extracellular] <=> N-acetyl-D-glucosamine [periplasm] | several | - | - | -
N-Acetyl-D-glucosamine transport via PEP:Pyr PTS, periplasmatic | N-acetyl-D-glucosamine [periplasm] + Phosphoenolpyruvate [cytoplasm] => N-acetyl-D-glucosamine 6-phosphate(2-) [cytoplasm] + Pyruvate [cytoplasm] | several | - | - | -
Transport of Pyruvate Reversible via Proton Symport, periplasmatic | H+ [periplasm] + Pyruvate [periplasm] <=> H+ [cytoplasm] + Pyruvate [cytoplasm] | several | - | - | -
N-Acetylisoniazid permease, periplasmatic | N-Acetylisoniazid [cytoplasm] <=> N-Acetylisoniazid [periplasm] | several | - | - | -
N-Acetylisoniazid diffusion extracellular to periplasm | N-Acetylisoniazid [extracellular] <=> N-Acetylisoniazid [periplasm] | several | - | - | -
acetate diffusion extracellular to periplasm | Acetate [extracellular] <=> Acetate [periplasm] | several | - | - | -
acetate transporter, periplasmatic | Acetate [periplasm] <=> Acetate [cytoplasm] | several | - | - | -
Adenosylcobalamin diffusion extracellular to periplasm | Adenosylcobalamin [extracellular] <=> Adenosylcobalamin [periplasm] | several | - | - | -
Adenosylcobalamin transport via ABC system, periplasmatic | Adenosylcobalamin [periplasm] + ATP [cytoplasm] + H2O [cytoplasm] => Adenosylcobalamin [cytoplasm] + ADP [cytoplasm] + H+ [cytoplasm] + phosphate [cytoplasm] | several | - | - | -
Release of B12 by SIMPle Diffusion, periplasmatic | Adenosylcobalamin [cytoplasm] => Adenosylcobalamin [periplasm] | several | - | - | -
2-Oxoglutarate diffusion extracellular to periplasm | 2-Oxoglutarate [extracellular] <=> 2-Oxoglutarate [periplasm] | several | - | - | -
2-oxoglutarate reversible transport via symport, periplasmatic | 2-Oxoglutarate [periplasm] + H+ [periplasm] <=> 2-Oxoglutarate [cytoplasm] + H+ [cytoplasm] | several | - | - | -
L-alanyl-L-aspartate diffusion extracellular to periplasm | L-alanyl-L-aspartate [extracellular] <=> L-alanyl-L-aspartate [periplasm] | several | - | - | -
L-alanyl-L-aspartate transport via ABC system, periplasmatic | L-alanyl-L-aspartate [periplasm] + ATP [cytoplasm] + H2O [cytoplasm] => ADP [cytoplasm] + L-alanyl-L-aspartate [cytoplasm] + H+ [cytoplasm] + phosphate [cytoplasm] | several | - | - | -
L-alanyl-L-glutamine diffusion extracellular to periplasm | L-alanyl-L-glutamine [extracellular] <=> L-alanyl-L-glutamine [periplasm] | several | - | - | -
L-alanyl-L-glutamine transport via ABC system, periplasmatic | L-alanyl-L-glutamine [periplasm] + ATP [cytoplasm] + H2O [cytoplasm] => ADP [cytoplasm] + L-alanyl-L-glutamine [cytoplasm] + H+ [cytoplasm] + phosphate [cytoplasm] | several | - | - | -
L-alanyl-L-glutamate diffusion extracellular to periplasm | L-alanyl-L-glutamate [extracellular] <=> L-alanyl-L-glutamate [periplasm] | several | - | - | -
L-alanyl-L-glutamate transport via ABC system, periplasmatic | L-alanyl-L-glutamate [periplasm] + ATP [cytoplasm] + H2O [cytoplasm] => ADP [cytoplasm] + L-alanyl-L-glutamate [cytoplasm] + H+ [cytoplasm] + phosphate [cytoplasm] | several | - | - | -
L-alanylglycine diffusion extracellular to periplasm | L-alanylglycine [extracellular] <=> L-alanylglycine [periplasm] | several | - | - | -
L-alanylglycine transport via ABC system, periplasmatic | L-alanylglycine [periplasm] + ATP [cytoplasm] + H2O [cytoplasm] => ADP [cytoplasm] + L-alanylglycine [cytoplasm] + H+ [cytoplasm] + phosphate [cytoplasm] | several | - | - | -
L-alanyl-L-histidine diffusion extracellular to periplasm | L-alanyl-L-histidine [extracellular] <=> L-alanyl-L-histidine [periplasm] | several | - | - | -
L-alanyl-L-histidine transport via ABC system, periplasmatic | L-alanyl-L-histidine [periplasm] + ATP [cytoplasm] + H2O [cytoplasm] => ADP [cytoplasm] + L-alanyl-L-histidine [cytoplasm] + H+ [cytoplasm] + phosphate [cytoplasm] | several | - | - | -
L-alanyl-L-leucine diffusion extracellular to periplasm | L-alanyl-L-leucine [extracellular] <=> L-alanyl-L-leucine [periplasm] | several | - | - | -
L-alanyl-L-leucine transport via ABC system, periplasmatic | L-alanyl-L-leucine [periplasm] + ATP [cytoplasm] + H2O [cytoplasm] => ADP [cytoplasm] + L-alanyl-L-leucine [cytoplasm] + H+ [cytoplasm] + phosphate [cytoplasm] | several | - | - | -
L-alanyl-L-threonine diffusion extracellular to periplasm | L-alanyl-L-threonine [extracellular] <=> L-alanyl-L-threonine [periplasm] | several | - | - | -
L-alanyl-L-threonine transport via ABC system, periplasmatic | L-alanyl-L-threonine [periplasm] + ATP [cytoplasm] + H2O [cytoplasm] => ADP [cytoplasm] + L-alanyl-L-threonine [cytoplasm] + H+ [cytoplasm] + phosphate [cytoplasm] | several | - | - | -
L-alanine diffusion extracellular to periplasm | L-alanine [extracellular] <=> L-alanine [periplasm] | several | - | - | -
L-Alanine Reversible Transport via Proton Symport, periplasmatic | L-alanine [periplasm] + H+ [periplasm] <=> L-alanine [cytoplasm] + H+ [cytoplasm] | several | - | - | -
Allantoin diffusion extracellular to periplasm | Allantoin [extracellular] <=> Allantoin [periplasm] | several | - | - | -
Allatoin transport in via proton symport, periplasmatic | Allantoin [periplasm] + H+ [periplasm] <=> Allantoin [cytoplasm] + H+ [cytoplasm] | several | - | - | -
L-arginine diffusion extracellular to periplasm | L-arginine [extracellular] <=> L-arginine [periplasm] | several | - | - | -
L arginine transport in via proton symport, periplasmatic | L-arginine [periplasm] + H+ [periplasm] => L-arginine [cytoplasm] + H+ [cytoplasm] | several | - | - | -
Y+Lat2 Utilized Transport, periplasmatic | L-arginine [periplasm] + Ornithine [cytoplasm] <=> L-arginine [cytoplasm] + Ornithine [periplasm] | several | - | - | -
orntithine reversible transport in via proton symport, periplasmatic | H+ [periplasm] + Ornithine [periplasm] <=> H+ [cytoplasm] + Ornithine [cytoplasm] | several | - | - | -
Ornithine diffusion extracellular to periplasm | Ornithine [extracellular] <=> Ornithine [periplasm] | several | - | - | -
L-asparagine diffusion extracellular to periplasm | L-asparagine [extracellular] <=> L-asparagine [periplasm] | several | - | - | -
L-asparagine reversible transport via proton symport, periplasmatic | L-asparagine [periplasm] + H+ [periplasm] <=> L-asparagine [cytoplasm] + H+ [cytoplasm] | several | - | - | -
L-aspartate diffusion extracellular to periplasm | L-aspartate [extracellular] <=> L-aspartate [periplasm] | several | - | - | -
L-aspartate transport via ABC system, periplasmatic | L-aspartate [periplasm] + ATP [cytoplasm] + H2O [cytoplasm] => ADP [cytoplasm] + L-aspartate [cytoplasm] + H+ [cytoplasm] + phosphate [cytoplasm] | several | 3.6.3.21 | - | -
L-aspartate reversible transport via proton symport, periplasmatic | L-aspartate [periplasm] + H+ [periplasm] <=> L-aspartate [cytoplasm] + H+ [cytoplasm] | several | - | - | -
Aspartate transport via proton symport (2 H) irreversible, periplasmatic | L-aspartate [periplasm] + 2 H+ [periplasm] => L-aspartate [cytoplasm] + 2 H+ [cytoplasm] | several | - | - | -
(R)-3-hydroxybutyrate diffusion extracellular to periplasm | (R)-3-hydroxybutyrate [extracellular] <=> (R)-3-hydroxybutyrate [periplasm] | several | - | - | -
Transport of (R)-3-hydroxybutanoate [extraorganism-cytosol](passive), periplasmatic | (R)-3-hydroxybutyrate [periplasm] <=> (R)-3-hydroxybutyrate [cytoplasm] | several | - | - | -
N(alpha)-Benzyloxycarbonyl-L-leucine transport via proton symport, periplasmatic | N(alpha)-Benzyloxycarbonyl-L-leucine [periplasm] + H+ [periplasm] <=> N(alpha)-Benzyloxycarbonyl-L-leucine [cytoplasm] + H+ [cytoplasm] | several | - | - | -
R 2 3 Butanediol diffusion extracellular to periplasm | R R 2 3 Butanediol [extracellular] <=> R R 2 3 Butanediol [periplasm] | several | - | - | -
R R butanediol transport inout via diffusion reversible, periplasmatic | R R 2 3 Butanediol [cytoplasm] <=> R R 2 3 Butanediol [periplasm] | several | - | - | -
butanesulfonate diffusion extracellular to periplasm | butanesulfonate [extracellular] <=> butanesulfonate [periplasm] | several | - | - | -
butanesulfonate transport via ABC system, periplasmatic | ATP [cytoplasm] + butanesulfonate [periplasm] + H2O [cytoplasm] => ADP [cytoplasm] + butanesulfonate [cytoplasm] + H+ [cytoplasm] + phosphate [cytoplasm] | several | - | - | -
butyrate diffusion extracellular to periplasm | Butyrate [extracellular] <=> Butyrate [periplasm] | several | - | - | -
Butyrate transport via proton symport, periplasmatic | Butyrate [periplasm] + H+ [periplasm] => Butyrate [cytoplasm] + H+ [cytoplasm] | several | - | - | -
Benzamide transport via proton symport, periplasm | Benzamide [periplasm] + H+ [periplasm] <=> Benzamide [cytoplasm] + H+ [cytoplasm] | several | - | - | -
Balsalazide diffusion extracellular to periplasm | Balsalazide [extracellular] <=> Balsalazide [periplasm] | several | - | - | -
Balsalazide transport via proton symport, periplasmatic | Balsalazide [periplasm] + H+ [periplasm] <=> Balsalazide [cytoplasm] + H+ [cytoplasm] | several | - | - | -
beta-glucuronidase reaction product export Benzoate, periplasmatic | benzoate [cytoplasm] => benzoate [periplasm] | several | - | - | -
benzoate diffusion extracellular to periplasm | benzoate [extracellular] <=> benzoate [periplasm] | several | - | - | -
chenodeoxycholate diffusion extracellular to periplasm | chenodeoxycholate [extracellular] <=> chenodeoxycholate [periplasm] | several | - | - | -
calcium(2+) diffusion extracellular to periplasm | calcium(2+) [extracellular] <=> calcium(2+) [periplasm] | several | 3.6.3.8 | - | -
Calcium transport via proton antiport, irreversible, periplasmatic | calcium(2+) [periplasm] + H+ [cytoplasm] => calcium(2+) [cytoplasm] + H+ [periplasm] | several | - | - | -
Cob(I)alamin diffusion extracellular to periplasm | Cob(I)alamin [extracellular] <=> Cob(I)alamin [periplasm] | several | - | - | -
Cob(1)alamin transport via ABC system, periplasmatic | ATP [cytoplasm] + Cob(I)alamin [periplasm] + H2O [cytoplasm] => ADP [cytoplasm] + Cob(I)alamin [cytoplasm] + H+ [cytoplasm] + phosphate [cytoplasm] | several | 3.6.3.33 | - | -
Cobalamin secretion, periplasmatic | Cob(I)alamin [cytoplasm] => Cob(I)alamin [periplasm] | several | - | - | -
Cob(II)alamin diffusion extracellular to periplasm | Cob(II)alamin [extracellular] <=> Cob(II)alamin [periplasm] | several | - | - | -
Cob(II)alamin transport via ABC system, periplasmatic | ATP [cytoplasm] + Cob(II)alamin [periplasm] + H2O [cytoplasm] => ADP [cytoplasm] + Cob(II)alamin [cytoplasm] + H+ [cytoplasm] + phosphate [cytoplasm] | several | - | - | -
cadmium transport out via ABC system, periplasmatic | ATP [cytoplasm] + Cadmium [cytoplasm] + H2O [cytoplasm] => ADP [cytoplasm] + Cadmium [periplasm] + H+ [cytoplasm] + phosphate [cytoplasm] | several | - | - | -
cadmium transport out via antiport, reversible, periplasmatic | Cadmium [cytoplasm] + H+ [periplasm] + potassium [periplasm] <=> Cadmium [periplasm] + H+ [cytoplasm] + potassium [cytoplasm] | several | - | - | -
Cadmium diffusion extracellular to periplasm | Cadmium [extracellular] <=> Cadmium [periplasm] | several | - | - | -
potassium transport via uniport reversible (facilitated diffusion), periplasmatic | potassium [periplasm] <=> potassium [cytoplasm] | several | - | - | -
potassium proton antiporter irreversible, periplasmatic | H+ [periplasm] + potassium [cytoplasm] => H+ [cytoplasm] + potassium [periplasm] | several | - | - | -
potassium diffusion extracellular to periplasm | potassium [extracellular] <=> potassium [periplasm] | several | - | - | -
ZN2t4, periplasmatic | H+ [periplasm] + potassium [periplasm] + Zinc [cytoplasm] <=> H+ [cytoplasm] + potassium [cytoplasm] + Zinc [periplasm] | several | - | - | -
Zinc diffusion extracellular to periplasm | Zinc [extracellular] <=> Zinc [periplasm] | several | - | - | -
zinc transport via ABC system, periplasmatic | ATP [cytoplasm] + H2O [cytoplasm] + Zinc [periplasm] => ADP [cytoplasm] + H+ [cytoplasm] + phosphate [cytoplasm] + Zinc [cytoplasm] | several | 3.6.3.5 | - | -
L-cysteinylglycine diffusion extracellular to periplasm | L-cysteinylglycine [extracellular] <=> L-cysteinylglycine [periplasm] | several | - | - | -
L-cysteinylglycine transport via ABC system, periplasmatic | ATP [cytoplasm] + L-cysteinylglycine [periplasm] + H2O [cytoplasm] => ADP [cytoplasm] + L-cysteinylglycine [cytoplasm] + H+ [cytoplasm] + phosphate [cytoplasm] | several | - | - | -
Cholate diffusion extracellular to periplasm | Cholate [extracellular] <=> Cholate [periplasm] | several | - | - | -
Choline diffusion extracellular to periplasm | Choline [extracellular] <=> Choline [periplasm] | several | - | - | -
choline transport via proton symport, reversible, periplasmatic | Choline [periplasm] + H+ [periplasm] <=> Choline [cytoplasm] + H+ [cytoplasm] | several | - | - | -
Citrate diffusion extracellular to periplasm | Citrate [extracellular] <=> Citrate [periplasm] | several | - | - | -
citrate transport in via proton symport, periplasmatic | Citrate [periplasm] + H+ [periplasm] => Citrate [cytoplasm] + H+ [cytoplasm] | several | - | - | -
Chloride diffusion extracellular to periplasm | Chloride [extracellular] <=> Chloride [periplasm] | several | - | - | -
Major Facilitator(MFS) TCDB:2.A.1.14.6, periplasmatic | Chloride [periplasm] <=> Chloride [cytoplasm] | several | - | - | -
carbon dioxide diffusion extracellular to periplasm | CO2 [extracellular] <=> CO2 [periplasm] | several | - | - | -
CO2 Transporter via Diffusion, periplasmatic | CO2 [periplasm] <=> CO2 [cytoplasm] | several | - | - | -
Co2+ diffusion extracellular to periplasm | Co2+ [extracellular] <=> Co2+ [periplasm] | several | - | - | -
cobalt transport in/out via permease (no H+), periplasmatic | Co2+ [cytoplasm] <=> Co2+ [periplasm] | several | - | - | -
cytosine diffusion extracellular to periplasm | cytosine [extracellular] <=> cytosine [periplasm] | several | - | - | -
cytosine transport in via proton symport, periplasmatic | cytosine [periplasm] + H+ [periplasm] => cytosine [cytoplasm] + H+ [cytoplasm] | several | - | - | -
Cu2+ diffusion extracellular to periplasm | Cu2+ [extracellular] <=> Cu2+ [periplasm] | several | - | - | -
Copper transport via ABC system, periplasmatic | ATP [cytoplasm] + Cu2+ [periplasm] + H2O [cytoplasm] => ADP [cytoplasm] + Cu2+ [cytoplasm] + H+ [cytoplasm] + phosphate [cytoplasm] | several | - | - | -
Copper export via ATPase, periplasmatic | ATP [cytoplasm] + Cu2+ [cytoplasm] + H2O [cytoplasm] => ADP [cytoplasm] + Cu2+ [periplasm] + H+ [cytoplasm] + phosphate [cytoplasm] | several | - | - | -
deoxycholic acid diffusion extracellular to periplasm | deoxycholic acid [extracellular] <=> deoxycholic acid [periplasm] | several | - | - | -
glycochenodeoxycholate diffusion extracellular to periplasm | glycochenodeoxycholate [extracellular] <=> glycochenodeoxycholate [periplasm] | several | - | - | -
5,6-Dihydro-5-fluorouracil diffusion extracellular to periplasm | 5,6-Dihydro-5-fluorouracil [extracellular] <=> 5,6-Dihydro-5-fluorouracil [periplasm] | several | - | - | -
5,6-Dihydro 5-Fluoro Uracil Transport via Faciliated Diffusion, periplasmatic | 5,6-Dihydro-5-fluorouracil [periplasm] <=> 5,6-Dihydro-5-fluorouracil [cytoplasm] | several | - | - | -
1,4-Dihydroxy-2-naphthoyl-CoA diffusion extracellular to periplasm | 1,4-Dihydroxy-2-naphthoyl-CoA [extracellular] <=> 1,4-Dihydroxy-2-naphthoyl-CoA [periplasm] | several | - | - | -
Transport of 1,4-Dihydroxy-2-naphthoyl-CoA, hypothetical reaction, periplasmatic | 1,4-Dihydroxy-2-naphthoyl-CoA [periplasm] <=> 1,4-Dihydroxy-2-naphthoyl-CoA [cytoplasm] | several | - | - | -
2-deoxy-D-ribose diffusion extracellular to periplasm | 2-deoxy-D-ribose [extracellular] <=> 2-deoxy-D-ribose [periplasm] | several | - | - | -
Deoxyribose transport via ABC system, periplasmatic | ATP [cytoplasm] + 2-deoxy-D-ribose [periplasm] + H2O [cytoplasm] => ADP [cytoplasm] + 2-deoxy-D-ribose [cytoplasm] + H+ [cytoplasm] + phosphate [cytoplasm] | several | - | - | -
etha[c] diffusion extracellular to periplasm | Ethanolamine [extracellular] <=> Ethanolamine [periplasm] | several | - | - | -
Ethanolamine transport in via proton symport, periplasmatic | Ethanolamine [periplasm] + H+ [periplasm] => Ethanolamine [cytoplasm] + H+ [cytoplasm] | several | - | - | -
ethanesulfonate diffusion extracellular to periplasm | ethanesulfonate [extracellular] <=> ethanesulfonate [periplasm] | several | - | - | -
ethanesulfonate transport via ABC system, periplasmatic | ATP [cytoplasm] + ethanesulfonate [periplasm] + H2O [cytoplasm] => ADP [cytoplasm] + ethanesulfonate [cytoplasm] + H+ [cytoplasm] + phosphate [cytoplasm] | several | - | - | -
ethanol diffusion extracellular to periplasm | Ethanol [extracellular] <=> Ethanol [periplasm] | several | - | - | -
ethanol reversible transport via proton symport, periplasmatic | Ethanol [periplasm] + H+ [periplasm] <=> Ethanol [cytoplasm] + H+ [cytoplasm] | several | - | - | -
formaldehyde diffusion extracellular to periplasm | formaldehyde [extracellular] <=> formaldehyde [periplasm] | several | - | - | -
Free Diffusion, periplasmatic | formaldehyde [periplasm] <=> formaldehyde [cytoplasm] | several | - | - | -
5-Fluorocytosine diffusion extracellular to periplasm | 5-Fluorocytosine [extracellular] <=> 5-Fluorocytosine [periplasm] | several | - | - | -
5-fluorocytosine transport via Faciliated Diffusion, periplasmatic | 5-Fluorocytosine [periplasm] <=> 5-Fluorocytosine [cytoplasm] | several | - | - | -
Fe2+ diffusion extracellular to periplasm | Fe2+ [extracellular] <=> Fe2+ [periplasm] | several | - | - | -
iron (II) transport via ABC system, periplasmatic | ATP [cytoplasm] + Fe2+ [periplasm] + H2O [cytoplasm] => ADP [cytoplasm] + Fe2+ [cytoplasm] + H+ [cytoplasm] + phosphate [cytoplasm] | several | - | - | -
Fe3+ diffusion extracellular to periplasm | Fe3+ [extracellular] <=> Fe3+ [periplasm] | several | - | - | -
iron (III) transport via ABC system, periplasmatic | ATP [cytoplasm] + Fe3+ [periplasm] + H2O [cytoplasm] => ADP [cytoplasm] + Fe3+ [cytoplasm] + H+ [cytoplasm] + phosphate [cytoplasm] | several | 3.6.3.30 | - | -
D-Fructose diffusion extracellular to periplasm | D-Fructose [extracellular] <=> D-Fructose [periplasm] | several | - | - | -
D-fructose transport via PEP:Pyr PTS, periplasmatic | D-Fructose [periplasm] + Phosphoenolpyruvate [cytoplasm] => D-Fructose 1-phosphate [cytoplasm] + Pyruvate [cytoplasm] | several | - | - | -
Fumarate diffusion extracellular to periplasm | Fumarate [extracellular] <=> Fumarate [periplasm] | several | - | - | -
Fumarate transport via proton symport (2 H), periplasmatic | Fumarate [periplasm] + 2 H+ [periplasm] => Fumarate [cytoplasm] + 2 H+ [cytoplasm] | several | - | - | -
fumarate reversible transport via symport, periplasmatic | Fumarate [periplasm] + H+ [periplasm] <=> Fumarate [cytoplasm] + H+ [cytoplasm] | several | - | - | -
Glycocholate diffusion extracellular to periplasm | glycocholate [extracellular] <=> glycocholate [periplasm] | several | - | - | -
D-gluconate diffusion extracellular to periplasm | D-gluconate [extracellular] <=> D-gluconate [periplasm] | several | - | - | -
D-gluconate transport via proton symport, reversible, periplasmatic | D-gluconate [periplasm] + H+ [periplasm] <=> D-gluconate [cytoplasm] + H+ [cytoplasm] | several | - | - | -
D-glucose diffusion extracellular to periplasm | D-glucose [extracellular] <=> D-glucose [periplasm] | several | - | - | -
L-glutamate diffusion extracellular to periplasm | L-glutamate [extracellular] <=> L-glutamate [periplasm] | several | - | - | -
L-glutamate transport via ABC system, periplasmatic | ATP [cytoplasm] + L-glutamate [periplasm] + H2O [cytoplasm] => ADP [cytoplasm] + L-glutamate [cytoplasm] + H+ [cytoplasm] + phosphate [cytoplasm] | several | 3.6.3.21 | - | -
L-glutamate transport via proton symport, reversible, periplasmatic | L-glutamate [periplasm] + H+ [periplasm] <=> L-glutamate [cytoplasm] + H+ [cytoplasm] | several | - | - | -
Glycyl-L-asparagine diffusion extracellular to periplasm | Glycyl-L-asparagine [extracellular] <=> Glycyl-L-asparagine [periplasm] | several | - | - | -
Glycyl-L-asparagine transport via ABC system, periplasmatic | ATP [cytoplasm] + Glycyl-L-asparagine [periplasm] + H2O [cytoplasm] => ADP [cytoplasm] + Glycyl-L-asparagine [cytoplasm] + H+ [cytoplasm] + phosphate [cytoplasm] | several | - | - | -
Glycyl-L-aspartate diffusion extracellular to periplasm | Glycyl-L-aspartate [extracellular] <=> Glycyl-L-aspartate [periplasm] | several | - | - | -
Glycyl-L-aspartate transport via ABC system, periplasmatic | ATP [cytoplasm] + Glycyl-L-aspartate [periplasm] + H2O [cytoplasm] => ADP [cytoplasm] + Glycyl-L-aspartate [cytoplasm] + H+ [cytoplasm] + phosphate [cytoplasm] | several | - | - | -
glycine betaine diffusion extracellular to periplasm | glycine betaine [extracellular] <=> glycine betaine [periplasm] | several | - | - | -
Glycine betaine transport via ABC system, periplasmatic | ATP [cytoplasm] + glycine betaine [periplasm] + H2O [cytoplasm] => ADP [cytoplasm] + glycine betaine [cytoplasm] + H+ [cytoplasm] + phosphate [cytoplasm] | several | - | - | -
Glycerol 3-phosphate diffusion extracellular to periplasm | Glycerol 3-phosphate [extracellular] <=> Glycerol 3-phosphate [periplasm] | several | - | - | -
glycerol-3-phosphate transport in via proton symport irreversible, periplasmatic | Glycerol 3-phosphate [periplasm] + H+ [periplasm] => Glycerol 3-phosphate [cytoplasm] + H+ [cytoplasm] | several | - | - | -
Gly-Cys diffusion extracellular to periplasm | Gly-Cys [extracellular] <=> Gly-Cys [periplasm] | several | - | - | -
Gly-Cys ABC transporter, periplasmatic | ATP [cytoplasm] + Gly-Cys [periplasm] + H2O [cytoplasm] => ADP [cytoplasm] + Gly-Cys [cytoplasm] + H+ [cytoplasm] + phosphate [cytoplasm] | several | - | - | -
Glycerol diffusion extracellular to periplasm | Glycerol [extracellular] <=> Glycerol [periplasm] | several | - | - | -
Glycerol Transport via Channel, periplasmatic | Glycerol [cytoplasm] <=> Glycerol [periplasm] | several | - | - | -
Glycyl-L-glutamine diffusion extracellular to periplasm | Glycyl-L-glutamine [extracellular] <=> Glycyl-L-glutamine [periplasm] | several | - | - | -
Glycyl-L-glutamine transport via ABC system, periplasmatic | ATP [cytoplasm] + Glycyl-L-glutamine [periplasm] + H2O [cytoplasm] => ADP [cytoplasm] + Glycyl-L-glutamine [cytoplasm] + H+ [cytoplasm] + phosphate [cytoplasm] | several | - | - | -
Glycyl-L-glutamate diffusion extracellular to periplasm | Glycyl-L-glutamate [extracellular] <=> Glycyl-L-glutamate [periplasm] | several | - | - | -
Glycyl-L-glutamate transport via ABC system, periplasmatic | ATP [cytoplasm] + Glycyl-L-glutamate [periplasm] + H2O [cytoplasm] => ADP [cytoplasm] + Glycyl-L-glutamate [cytoplasm] + H+ [cytoplasm] + phosphate [cytoplasm] | several | - | - | -
Glycylleucine diffusion extracellular to periplasm | Glycylleucine [extracellular] <=> Glycylleucine [periplasm] | several | - | - | -
Transport of Glycylleucine by the Apical Pept1 Amino Acid Transporters, periplasmatic | Glycylleucine [periplasm] + H+ [periplasm] => Glycylleucine [cytoplasm] + H+ [cytoplasm] | several | - | - | -
Glycyl-L-methionine diffusion extracellular to periplasm | Glycyl-L-methionine [extracellular] <=> Glycyl-L-methionine [periplasm] | several | - | - | -
Glycyl-L-methionine transport via ABC system, periplasmatic | ATP [cytoplasm] + Glycyl-L-methionine [periplasm] + H2O [cytoplasm] => ADP [cytoplasm] + Glycyl-L-methionine [cytoplasm] + H+ [cytoplasm] + phosphate [cytoplasm] | several | - | - | -
Glycylphenylalanine diffusion extracellular to periplasm | Glycylphenylalanine [extracellular] <=> Glycylphenylalanine [periplasm] | several | - | - | -
Glycyl-L-phenylalanine transport via ABC system, periplasmatic | ATP [cytoplasm] + Glycylphenylalanine [periplasm] + H2O [cytoplasm] => ADP [cytoplasm] + Glycylphenylalanine [cytoplasm] + H+ [cytoplasm] + phosphate [cytoplasm] | several | - | - | -
Glycylproline diffusion extracellular to periplasm | Glycylproline [extracellular] <=> Glycylproline [periplasm] | several | - | - | -
Glycyl-L-proline transport via ABC system, periplasmatic | ATP [cytoplasm] + Glycylproline [periplasm] + H2O [cytoplasm] => ADP [cytoplasm] + Glycylproline [cytoplasm] + H+ [cytoplasm] + phosphate [cytoplasm] | several | - | - | -

Subsystem: Transport, periplasmatic